Pathway: Novobiocin biosynthesis - Marinobacter sp. CP1
KEGG pathway mari00401
Organism: Marinobacter sp. CP1 (Prokaryotes > Bacteria > other Gammaproteobacteria > Marinobacter)
Derived from the reference map by orthology, which does not show that the pathway is active here.
Only part of this genome's gene assignments is listed here.
Class: Metabolism > Biosynthesis of other secondary metabolites

[Reactions]
L-Tyrosine <=> 3-(4-Hydroxyphenyl)pyruvate. L-Tyrosine + 2-Oxoglutarate <=> 3-(4-Hydroxyphenyl)pyruvate + L-Glutamate (R00734, EC 2.6.1.1, 2.6.1.9). Catalysed by aspartate aminotransferase: ACP86_06875, ACP86_17870; aspartate aminotransferase: ACP86_15400; histidinol-phosphate aminotransferase: ACP86_02500, ACP86_17825.
Prephenate => 3-(4-Hydroxyphenyl)pyruvate. Prephenate + NAD+ <=> 3-(4-Hydroxyphenyl)pyruvate + CO2 + NADH + H+ (R01728, EC 1.3.1.12). Catalysed by cyclohexadieny/prephenate dehydrogenase / 3-phosphoshikimate 1-carboxyvinyltransferase: ACP86_17830.
